AGORA2 Staphylococcus aureus M1373: ROS detoxification
Organism: Staphylococcus aureus M1373
3 reactions and 8 genes.

- 2 H+ + 2 superoxide => Hydrogen peroxide + O2 in the cytosol. Superoxide Dismutase (EC 1.15.1.1), encoded by (U91_RS07140 or U91_RS14245) or (U91_RS14245 or U91_RS07140). KEGG R00275; MetaNetX MNXR104498.
- Hydrogen peroxide + Reduced thioredoxin => 2 H2O + Oxidized thioredoxin in the cytosol. hydrogen peroxide reductase (thioredoxin) (EC 1.11.1.7), encoded by U91_RS10465 or U91_RS05685 or U91_RS10435 or U91_RS16415 or U91_RS11975. MetaNetX MNXR84323.
- 2 Hydrogen peroxide => 2 H2O + O2 in the cytosol. Hydrogen-Peroxide:Hydrogen-Peroxide Oxidoreductase Ec:1.11.1.6, encoded by U91_RS12930. MetaNetX MNXR1045.